Fatty acid oxidation in Helicobacter pylori Puno135
Subsystem of AGORA2 Helicobacter pylori Puno135, a genome-scale metabolic model of Helicobacter pylori Puno135, version 2.01. It holds 9 reactions and 7 genes.
Reactions are grouped by the subsystem they have in other AGORA2 strains.

reaction | equation | compartment | EC | gene rule | PMID
ACACT2r: acetyl-CoA C-acyltransferase (butanoyl-CoA) (r) | Acetyl-CoA + Butanoyl-CoA <-> 3-Oxohexanoyl-CoA + Coenzyme A | cytoplasm | 2.3.1.16 | HPPN135_RS03310 or WP_001006894.1 or HPPN135_RS03310 | -
ACACT3r: acetyl-CoA C-acyltransferase (hexanoyl-CoA) (r) | Acetyl-CoA + Hexanoyl-CoA (n-C6:0CoA) <-> 3-Oxooctanoyl-CoA + Coenzyme A | cytoplasm | 2.3.1.16 | HPPN135_RS03310 | -
ACACT4r: acetyl-CoA C-acyltransferase (octanoyl-CoA) (r) | Acetyl-CoA + Octanoyl-CoA (n-C8:0CoA) <-> 3-Oxodecanoyl-CoA + Coenzyme A | cytoplasm | 2.3.1.16 | HPPN135_RS03310 | -
ACACT5r: acetyl-CoA C-acyltransferase (decanoyl-CoA) (r) | Acetyl-CoA + Decanoyl-CoA (n-C10:0CoA) <-> 3-Oxododecanoyl-CoA + Coenzyme A | cytoplasm | 2.3.1.16 | HPPN135_RS03310 | -
ACACT6r: acetyl-CoA C-acyltransferase (dodecanoyl-CoA) (r) | Acetyl-CoA + Dodecanoyl-CoA (n-C12:0CoA) <-> 3-Oxotetradecanoyl-CoA + Coenzyme A | cytoplasm | 2.3.1.16 | HPPN135_RS03310 | -
ACACT7r: acetyl-CoA C-acyltransferase (tetradecanoyl-CoA) (r) | Acetyl-CoA + Tetradecanoyl-CoA (n-C14:0CoA) <-> 3-oxopalmitoyl-CoA(4-) + Coenzyme A | cytoplasm | 2.3.1.16 | HPPN135_RS03310 | -
ACAH: O-Acylcarnitine acylhydrolase | Water + O-Acylcarnitine <-> R total + L-Carnitine + proton | cytoplasm | - | WP_000542172.1 | -
ACOATA: Acetyl Coenzyme A Acp Transacylase | acyl carrier protein + Acetyl-CoA <-> Acetyl-ACP + Coenzyme A | cytoplasm | 2.3.1.38 | HPPN135_RS02675 and HPPN135_RS00995 | -
PCOAAT: Palmitoyl-CoA:retinol O-acyltransferase | O2 + Palmitoyl-CoA (n-C16:0CoA) + All-trans-Retinol -> Retinyl Palmitate + Coenzyme A + Water | cytoplasm | - | HPPN135_RS04385 or WP_001161796.1 | -

Genes: HPPN135_RS03310, WP_001006894.1, WP_000542172.1, HPPN135_RS02675, HPPN135_RS00995, HPPN135_RS04385, WP_001161796.1